Drug metabolism - other enzymes in Veillonella atypica (metagenomic species pangenome msp_0884)
Subsystem of Gut microbiome atlas model msp_0884, a genome-scale metabolic model of Veillonella atypica (metagenomic species pangenome msp_0884). It holds 10 reactions.
The model file names no subsystems; reactions are grouped by the subsystem or pathway that their identifiers have in BiGG, VMH, KEGG or MetaCyc, so a group may be only a fragment of its pathway.

1. 5'-deoxy-5-fluorocytidine aminohydrolase, EC 3.5.4.5
   NH3 + Doxifluridine => H2O + H+ + 5'-Deoxy-5-fluorocytidine  (cytosol)

2. alpha-fluoro-beta-ureidopropionic acid amidohydrolase, EC 3.5.1.6
   H2O + 2 H+ + 2-Fluoro-3-ureidopropionic acid => CO2 + NH3 + alpha-Fluoro-beta-alanine  (cytosol)

3. 5-fluorouridine monophosphate:diphosphate, EC 2.4.2.10
   PRPP + 5-FU => PPi + 5-Fluorouridine monophosphate  (cytosol)

4. ATP:5-fluorouridine 5'-phosphotransferase, EC 2.7.1.48
   ATP + 5-Fluorouridine <=> ADP + 5-Fluorouridine monophosphate  (cytosol)

5. ATP:5-fluorodeoxyuridine 5'-phosphotransferase, EC 2.7.1.21
   ATP + Floxuridine => ADP + 5-Fluorodeoxyuridine monophosphate  (cytosol)

6. 6-thioinosine 5'-monophosphate:diphosphate, EC 2.4.2.8
   PRPP + Mercaptopurine <=> PPi + 6-Thioinosine 5'-monophosphate  (cytosol)

7. 6-thioinosine 5'-monophosphate:NAD+ oxidoreductase, EC 1.1.1.205
   H2O + NAD + 6-Thioinosine 5'-monophosphate <=> NADH + H+ + 6-Thioxanthine 5'-monophosphate  (cytosol)

8. 6-methylthiopurine 5'-monophosphate ribonucleotide:diphosphate, EC 2.4.2.8
   PRPP + 6-Methylmercaptopurine => PPi + 6-Methylthioinosine-5'-monophosphate  (cytosol)

9. 6-thioguanosine monophosphate:diphosphate, EC 2.4.2.8
   PRPP + Thioguanine <=> PPi + 6-Thioguanosine monophosphate  (cytosol)

10. 6-thioxanthine 5'-monophosphate:L-glutamine amido-ligase, EC 6.3.5.2
   PPi + AMP + L-Glutamate + H+ + 6-Thioguanosine monophosphate => H2O + ATP + L-Glutamine + 6-Thioxanthine 5'-monophosphate  (cytosol)